One subsystem of SRR9222046.asm1 (Gibbons-Lab/2021_microbiome_course_data), a genome-scale metabolic model of an organism or community that the file does not name: 8 reactions and 6 genes.
The model file names no subsystems; reactions are grouped by the subsystem or pathway that their identifiers have in BiGG, VMH, KEGG or MetaCyc, so a group may be only a fragment of its pathway.

1. DCMP deaminase, EC 3.5.4.12
   DCMP + H2O + H+ => DUMP + Ammonium  (cytosol)
   Genes: k141_27_51
   Rhea 22924, 22925; KEGG R01663; MetaNetX MNXR97185

2. Dihydropyrimidinase, EC 3.5.2.2
   5,6-dihydrouracil + H2O => N-Carbamoyl-beta-alanine + H+  (cytosol)
   Genes: k141_37_75
   Rhea 16121, 16122; KEGG R02269; MetaNetX MNXR97432

3. Pyrimidine-nucleoside phosphorylase (cytosine), EC 2.4.2.2
   Cytosine + Alpha-D-Ribose 1-phosphate <=> Cytidine + Phosphate  (cytosol)
   Genes: k141_18_18
   KEGG R02296; MetaNetX MNXR103376

4. ITP:cytidine 5'-phosphotransferase, EC 2.7.1.48
   Cytidine + ITP => CMP + H+ + IDP  (cytosol)
   Genes: k141_49_416
   KEGG R00962; MetaNetX MNXR100885

5. Pyruvate kinase(5), EC 2.7.1.40
   H+ + IDP + Phosphoenolpyruvate => ITP + Pyruvate  (cytosol)
   Genes: k141_49_497
   KEGG R00724; MetaNetX MNXR103374

6. Uridine kinase (ITP:Uridine), EC 2.7.1.48
   ITP + Uridine => H+ + IDP + UMP  (cytosol)
   Genes: k141_49_416
   KEGG R00970; MetaNetX MNXR105164

7. RNTR3_2
   CTP + Reduced FMN => DCTP + FMN C17H19N4O9P + H2O  (cytosol)
   Genes: k141_17_54

8. RNTR4_2
   Reduced FMN + UTP => DUTP + FMN C17H19N4O9P + H2O  (cytosol)
   Genes: k141_17_54

Genes: k141_27_51, k141_37_75, k141_49_416, k141_49_497, k141_18_18, k141_17_54

Subsystem: Pyrimidine metabolism